# Pantothenate and CoA biosynthesis - Halobacterium sp. GSL-19
KEGG pathway hags00770
Organism: Halobacterium sp. GSL-19 (Prokaryotes > Archaea > Methanobacteriota > Halobacterium)
Genes are placed on KEGG's reference pathway by orthology. The organism may not use every step.
Class: Metabolism > Metabolism of cofactors and vitamins

Coenzyme A biosynthesis, archaea, 2-oxoisovalerate => 4-phosphopantoate => CoA (module M00914, complete in this genome):
Step 1: 3-Methyl-2-oxobutanoic acid => 2-Dehydropantoate. 5,10-Methylenetetrahydrofolate + 3-Methyl-2-oxobutanoic acid + H2O <=> Tetrahydrofolate + 2-Dehydropantoate (R01226, EC 2.1.2.11). Catalysed by 3-methyl-2-oxobutanoate hydroxymethyltransferase: panB (JT689_07335), panB (JT689_10845).
Step 2: 2-Dehydropantoate <=> (R)-Pantoate. (R)-Pantoate + NADP+ <=> 2-Dehydropantoate + NADPH + H+ (R02472, EC 1.1.1.169). Catalysed by 2-dehydropantoate 2-reductase: JT689_04290.
Step 3: (R)-Pantoate => (R)-4-Phosphopantoate. ATP + (R)-Pantoate <=> ADP + (R)-4-Phosphopantoate (R09378, EC 2.7.1.169). Catalysed by pantoate kinase: JT689_02425.
Step 4: (R)-4-Phosphopantoate => D-4'-Phosphopantothenate. ATP + (R)-4-Phosphopantoate + beta-Alanine <=> AMP + Diphosphate + D-4'-Phosphopantothenate (R09379, EC 6.3.2.36). Catalysed by 4-phosphopantoate---beta-alanine ligase: JT689_02420.
Step 5: D-4'-Phosphopantothenate => (R)-4'-Phosphopantothenoyl-L-cysteine. CTP + D-4'-Phosphopantothenate + L-Cysteine <=> CMP + Diphosphate + (R)-4'-Phosphopantothenoyl-L-cysteine (R04231, EC 6.3.2.5). Catalysed by phosphopantothenoylcysteine decarboxylase / phosphopantothenate---cysteine ligase: coaBC (JT689_03660).
Step 6: (R)-4'-Phosphopantothenoyl-L-cysteine => Pantetheine 4'-phosphate. (R)-4'-Phosphopantothenoyl-L-cysteine <=> Pantetheine 4'-phosphate + CO2 (R03269, EC 4.1.1.36). Catalysed by phosphopantothenoylcysteine decarboxylase / phosphopantothenate---cysteine ligase: coaBC.
Step 7: Pantetheine 4'-phosphate <=> Dephospho-CoA. ATP + Pantetheine 4'-phosphate <=> Diphosphate + Dephospho-CoA (R03035, EC 2.7.7.3). Catalysed by pantetheine-phosphate adenylyltransferase: JT689_07000.
Step 8: Dephospho-CoA => CoA. GTP + Dephospho-CoA <=> GDP + CoA (R12608, EC 2.7.1.237). Catalysed by GTP-dependent dephospho-CoA kinase: JT689_09590.

Pantothenate biosynthesis, valine/L-aspartate => pantothenate (module M00119, partly present):
Step 1: L-Valine <=> 3-Methyl-2-oxobutanoic acid. L-Valine + 2-Oxoglutarate <=> 3-Methyl-2-oxobutanoic acid + L-Glutamate (R01214, EC 2.6.1.42). Catalysed by branched-chain amino acid aminotransferase: JT689_02920, JT689_09880.
Step 2: 3-Methyl-2-oxobutanoic acid => 2-Dehydropantoate. Reaction R01226 (panB), as in step 1 of module M00914.
Step 3: 2-Dehydropantoate <=> (R)-Pantoate. Reaction R02472 (JT689_04290), as in step 2 of module M00914.
Step 4: New starting compound: L-Aspartate => beta-Alanine. L-Aspartate <=> beta-Alanine + CO2 (R00489, EC 4.1.1.11). Catalysed by tyrosine decarboxylase / aspartate 1-decarboxylase: mfnA (JT689_02710).
Step 5: (R)-Pantoate + beta-Alanine => Pantothenate. Reaction R02473. No gene is listed for this step.

Further reactions:
* 3-Aminopropanal => beta-Alanine. 3-Aminopropanal + NAD+ + H2O <=> beta-Alanine + NADH + H+ (R00904, EC 1.2.1.3). Catalysed by aldehyde dehydrogenase (NAD+): JT689_04460, JT689_11610.

Modules complete in this genome:
* Coenzyme A biosynthesis, archaea, 2-oxoisovalerate => 4-phosphopantoate => CoA (M00914)
